Pathway: Pyrimidine metabolism - Moraxella sp. K23
KEGG pathway morx00240
Organism: Moraxella sp. K23 (Prokaryotes > Bacteria > other Gammaproteobacteria > Moraxella)
Derived from the reference map by orthology, which does not show that the pathway is active here.
Only part of this genome's gene assignments is listed here.
Class: Metabolism > Nucleotide metabolism

Pyrimidine deoxyribonucleotide biosynthesis, UDP => dTTP (module M00938, complete in this genome):
(1) UDP => dUDP. dUDP + Thioredoxin disulfide + H2O <=> Thioredoxin + UDP (R02018, EC 1.17.4.1). Catalysed by ribonucleoside-diphosphate reductase alpha chain: nrdA (MOXK23_07080); ribonucleoside-diphosphate reductase beta chain: nrdB (MOXK23_07340).
(2) dUDP <=> dUTP. ATP + dUDP <=> ADP + dUTP (R02331, EC 2.7.4.6). Catalysed by nucleoside-diphosphate kinase: ndk (MOXK23_15080).
(3) dUTP => dUMP. dUTP + H2O <=> dUMP + Diphosphate (R02100, EC 3.6.1.23). Catalysed by dUTP diphosphatase: dut (MOXK23_14080).
(4) dUMP => dTMP. dUMP + 5,10-Methylenetetrahydrofolate <=> Dihydrofolate + dTMP (R02101, EC 2.1.1.45). Catalysed by thymidylate synthase: thyA (MOXK23_19110).
(5) dTMP => dTDP. ATP + dTMP <=> ADP + dTDP (R02094, EC 2.7.4.9). Catalysed by dTMP kinase: tmk (MOXK23_16370).
(6) dTDP <=> dTTP. ATP + dTDP <=> ADP + dTTP (R02093, EC 2.7.4.6). Catalysed by nucleoside-diphosphate kinase: ndk.

Pyrimidine ribonucleotide biosynthesis, UMP => UDP/UTP,CDP/CTP (module M00052, complete in this genome):
(1) UMP <=> UDP. ATP + UMP <=> ADP + UDP (R00158, EC 2.7.4.22). Catalysed by uridylate kinase: pyrH (MOXK23_11050).
(2) UDP <=> UTP. ATP + UDP <=> ADP + UTP (R00156, EC 2.7.4.6). Catalysed by nucleoside-diphosphate kinase: ndk.
(3) UTP => CTP. ATP + UTP + Ammonia <=> ADP + Orthophosphate + CTP (R00571, EC 6.3.4.2). Catalysed by CTP synthase: MOXK23_15910. Alternatively: ATP + UTP + L-Glutamine + H2O <=> ADP + Orthophosphate + CTP + L-Glutamate (R00573, EC 6.3.4.2). Catalysed by CTP synthase: MOXK23_15910.
(4) CTP <=> CDP. ATP + CDP <=> ADP + CTP (R00570, EC 2.7.4.6). Catalysed by nucleoside-diphosphate kinase: ndk.

Pyrimidine degradation, uracil => 3-hydroxypropanoate (module M00939, complete in this genome):
(1) Uracil => (Z)-3-Ureidoacrylate peracid. Uracil + Reduced FMN + Oxygen <=> (Z)-3-Ureidoacrylate peracid + FMN (R09936, EC 1.14.99.46). Catalysed by pyrimidine oxygenase: rutA (MOXK23_21770); flavin reductase: rutF (MOXK23_21740).
(2) (Z)-3-Ureidoacrylate peracid => (Z)-3-Peroxyaminoacrylate. (Z)-3-Ureidoacrylate peracid + H2O <=> (Z)-3-Peroxyaminoacrylate + Carbamate (R09947, EC 3.5.1.110). Catalysed by ureidoacrylate peracid hydrolase: rutB (MOXK23_21760).
(3) (Z)-3-Peroxyaminoacrylate <=> Aminoacrylate (R09982). Catalysed by aminoacrylate peracid reductase: rutC (MOXK23_21750).
(4) Aminoacrylate => 3-Oxopropanoate. Aminoacrylate + H2O <=> 3-Oxopropanoate + Ammonia (R09983, EC 3.5.1.-). Catalysed by aminoacrylate hydrolase: rutD (MOXK23_21790).
(5) 3-Oxopropanoate => 3-Hydroxypropanoate. 3-Hydroxypropanoate + NADP+ <=> 3-Oxopropanoate + NADPH + H+ (R09289, EC 1.1.1.-). Catalysed by 3-hydroxypropanoate dehydrogenase: MOXK23_21800.

Deoxyribonucleotide biosynthesis, ADP/GDP/CDP/UDP => dATP/dGTP/dCTP/dUTP (module M00053, complete in this genome):
(1) ADP => dADP. dADP + Thioredoxin disulfide + H2O <=> Thioredoxin + ADP (R02017, EC 1.17.4.1). Catalysed by ribonucleoside-diphosphate reductase alpha chain: nrdA; ribonucleoside-diphosphate reductase beta chain: nrdB.
(2) dADP => dATP. ATP + dADP <=> ADP + dATP (R01137, EC 2.7.4.6). Catalysed by nucleoside-diphosphate kinase: ndk.
(3) New starting compound: GDP => dGDP. dGDP + Thioredoxin disulfide + H2O <=> GDP + Thioredoxin (R02019, EC 1.17.4.1). Catalysed by ribonucleoside-diphosphate reductase alpha chain: nrdA; ribonucleoside-diphosphate reductase beta chain: nrdB.
(4) dGDP => dGTP. ATP + dGDP <=> ADP + dGTP (R01857, EC 2.7.4.6). Catalysed by nucleoside-diphosphate kinase: ndk.
(5) New starting compound: CDP => dCDP. dCDP + Thioredoxin disulfide + H2O <=> Thioredoxin + CDP (R02024, EC 1.17.4.1). Catalysed by ribonucleoside-diphosphate reductase alpha chain: nrdA; ribonucleoside-diphosphate reductase beta chain: nrdB.
(6) dCDP <=> dCTP. ATP + dCDP <=> ADP + dCTP (R02326, EC 2.7.4.6). Catalysed by nucleoside-diphosphate kinase: ndk.
(7) New starting compound: UDP => dUDP. Reaction R02018 (nrdA, nrdB), as in step 1 of module M00938.
(8) dUDP <=> dUTP. Reaction R02331 (ndk), as in step 2 of module M00938.

Further reactions:
* L-Glutamine => Carbamoyl phosphate. 2 ATP + L-Glutamine + HCO3- + H2O <=> 2 ADP + Orthophosphate + L-Glutamate + Carbamoyl phosphate (R00575, EC 6.3.5.5). Catalysed by carbamoyl-phosphate synthase large subunit: carB (MOXK23_16240); carbamoyl-phosphate synthase small subunit: carA (MOXK23_16210).
* N-Carbamoyl-L-aspartate <=> (S)-Dihydroorotate. (S)-Dihydroorotate + H2O <=> N-Carbamoyl-L-aspartate (R01993, EC 3.5.2.3). Catalysed by dihydroorotase: pyrC (MOXK23_06160), MOXK23_11140.
* Orotate + 5-Phospho-alpha-D-ribose 1-diphosphate <=> Orotidine 5'-phosphate. Orotidine 5'-phosphate + Diphosphate <=> Orotate + 5-Phospho-alpha-D-ribose 1-diphosphate (R01870, EC 2.4.2.10). Catalysed by orotate phosphoribosyltransferase: pyrE (MOXK23_16620).
* Orotidine 5'-phosphate => UMP. Orotidine 5'-phosphate <=> UMP + CO2 (R00965, EC 4.1.1.23). Catalysed by orotidine-5'-phosphate decarboxylase: pyrF (MOXK23_13270).
* Uracil => UMP. UMP + Diphosphate <=> Uracil + 5-Phospho-alpha-D-ribose 1-diphosphate (R00966, EC 2.4.2.9). Catalysed by uracil phosphoribosyltransferase: upp (MOXK23_05510).
* UMP => Uridine. UMP + H2O <=> Uridine + Orthophosphate (R00963, EC 3.1.3.5). Catalysed by 5'-nucleotidase / UDP-sugar diphosphatase: nadN (MOXK23_19370).
* dUMP => dUDP. ATP + dUMP <=> ADP + dUDP (R02098, EC 2.7.4.9). Catalysed by dTMP kinase: tmk.
* dUMP => Deoxyuridine. dUMP + H2O <=> Deoxyuridine + Orthophosphate (R02102, EC 3.1.3.5). Catalysed by 5'-nucleotidase / UDP-sugar diphosphatase: nadN.
* dTMP => Thymidine. dTMP + H2O <=> Thymidine + Orthophosphate (R01569, EC 3.1.3.5). Catalysed by 5'-nucleotidase / UDP-sugar diphosphatase: nadN.
* dTTP => dTMP. dTTP + H2O <=> dTMP + Diphosphate (R11323, EC 3.6.1.9). Catalysed by nucleoside triphosphate diphosphatase: mazG (MOXK23_20390).
* Ureidoacrylate => Aminoacrylate + Carbamate. Ureidoacrylate + H2O <=> Aminoacrylate + Carbamate (R09980, EC 3.5.1.110). Catalysed by ureidoacrylate peracid hydrolase: rutB.
* UTP => UMP. UTP + H2O <=> UMP + Diphosphate (R00662, EC 3.6.1.9). Catalysed by nucleoside triphosphate diphosphatase: mazG.
* CTP => CMP. CTP + H2O <=> CMP + Diphosphate (R00515, EC 3.6.1.9). Catalysed by nucleoside triphosphate diphosphatase: mazG.
* CMP => Cytidine. CMP + H2O <=> Cytidine + Orthophosphate (R00511, EC 3.1.3.5). Catalysed by 5'-nucleotidase / UDP-sugar diphosphatase: nadN.
* CMP <=> CDP. ATP + CMP <=> ADP + CDP (R00512, EC 2.7.4.25). Catalysed by CMP/dCMP kinase: cmk (MOXK23_13310).
* dCMP => Deoxycytidine. dCMP + H2O <=> Deoxycytidine + Orthophosphate (R01664, EC 3.1.3.5). Catalysed by 5'-nucleotidase / UDP-sugar diphosphatase: nadN.
* dCMP <=> dCDP. ATP + dCMP <=> ADP + dCDP (R01665, EC 2.7.4.25). Catalysed by CMP/dCMP kinase: cmk.
* 2'-Deoxy-5-hydroxymethylcytidine-5'-diphosphate => 2'-Deoxy-5-hydroxymethylcytidine-5'-triphosphate. 2'-Deoxy-5-hydroxymethylcytidine-5'-diphosphate + ATP <=> 2'-Deoxy-5-hydroxymethylcytidine-5'-triphosphate + ADP (R00139, EC 2.7.4.6). Catalysed by nucleoside-diphosphate kinase: ndk.
* dCTP => dUTP. dCTP + H2O <=> dUTP + Ammonia (R02325, EC 3.5.4.13). Catalysed by dCTP deaminase: dcd (MOXK23_12270).

Modules complete in this genome:
* Pyrimidine ribonucleotide biosynthesis, UMP => UDP/UTP,CDP/CTP (M00052)
* Deoxyribonucleotide biosynthesis, ADP/GDP/CDP/UDP => dATP/dGTP/dCTP/dUTP (M00053)
* Pyrimidine deoxyribonucleotide biosynthesis, UDP => dTTP (M00938)
* Pyrimidine degradation, uracil => 3-hydroxypropanoate (M00939)
